blankName (QuantitativeBiology/ai-hackathon-humangem): Phenylalanine, tyrosine and tryptophan biosynthesis
Organism: Homo sapiens
157 reactions and 133 genes.

- CoA + H+ + N-arachidonoylglycine <-> arachidonyl-CoA + glycine in the mitochondria. MAR03743 (EC 2.3.1.13), encoded by GLYAT or GLYATL2 or GLYATL1. PMID 10903396, 10079066.
- 3-hydroxy-L-kynurenine + H2O + NADP+ <-> H+ + kynurenine + NADPH + O2 in the cytosol. L-Kynurenine,NADPH:oxygen oxidoreductase (3-hydroxylating) (EC 1.14.13.9), encoded by KMO.
- AKG + kynurenine -> 4-hydroxy-2-quinolinecarboxylic acid + glutamate + H2O in the cytosol. MAR04222 (EC 2.6.1.7), encoded by KYAT3 or KYAT1. PMID 10756023, 10756023.
- 3-hydroxy-L-kynurenine + AKG <-> glutamate + H2O + xanthurenate in the cytosol. MAR04246 (EC 2.6.1.7), encoded by AADAT or KYAT3 or KYAT1. PMID 10559215, 8908429.
- 3-hydroxykynurenine-O-beta-D-glucoside + AKG <-> glutamate + H2O + xanthurenate-8-O-beta-D-glucoside in the cytosol. MAR06722 (EC 2.6.1.-), encoded by GOT1L1. PMID 10409626.
- AKG + phenylalanine <-> glutamate + phenylpyruvate in the cytosol. L-Phenylalanine:2-oxoglutarate aminotransferase (EC 2.6.1.1, 2.6.1.5, 2.6.1.57), encoded by GOT1 or GOT2 or TAT.
- O2 + phenylpyruvate -> 2-hydroxyphenylacetate + CO2 in the cytosol. Phenylpyruvate:oxygen oxidoreductase (hydroxylating,decarboxylating) (EC 1.13.11.27), encoded by HPD.
- phenylpyruvate -> 2-hydroxy-3-phenylpropenoate in the cytosol. Phenylpyruvate keto-enol-isomerase (EC 5.3.2.1), encoded by MIF.
- H+ + oxo-xanthurenate <-> xanthurenate in the cytosol. MAR04248, no gene assigned. PMID 8986443, 8908429.
- H2O + kynurenine -> alanine + anthranilate + H+ in the cytosol. L-Kynurenine hydrolase (EC 3.7.1.3), encoded by KYNU. PMID 12850267, 2243296, 2732805, 377059, 501446, 6027578, 6466295.
- 2 H+ + kynurenine + UDP-glucuronate -> 3-hydroxykynurenine-O-beta-D-glucoside + UDP in the cytosol. MAR06720, no gene assigned.
- 3-hydroxykynurenine-O-beta-D-glucoside + NADH -> 4-(2-amino-3-hydroxyphenyl)-4-oxobutanoic acid-O-glucoside + NAD+ + NH3 in the cytosol. MAR06721 (EC 3.5.4.-), no gene assigned. PMID 10409626.
- 3-hydroxykynurenine-O-beta-D-glucoside + GSH <-> glutathionyl-3-hydroxykynurenine glucoside + H2O in the cytosol. MAR06723 (EC 2.5.1.18), encoded by MGST1 or GSTO2 or GSTP1 or MGST2 or GSTZ1 or GSTT2B or GSTM1 or GSTM5 or GSTM3 or MGST3 or GSTO1 or HPGDS or GSTM4 or GSTA4 or GSTA3 or GSTA5 or GSTK1 or GSTM2 or GSTA1 or GSTA2. PMID 10409626.
- 3-hydroxy-L-kynurenine + H2O -> 3-hydroxyanthranilate + alanine in the cytosol. 3-Hydroxy-L-kynurenine hydrolase (EC 3.7.1.3), encoded by KYNU.
- 2 3-hydroxyanthranilate + 4 O2 -> cinnavalininate + 4 H+ + 2 H2O2 + 2 O2- in the cytosol. MAR04227 (EC 1.11.1.6), encoded by CAT.
- 2-amino-3-carboxymuconate semialdehyde + H+ -> 2-aminomuconate semialdehyde + CO2 in the cytosol. 2-Amino-3-carboxymuconate semialdehyde carboxy-lyase (EC 4.1.1.45), encoded by ACMSD. PMID 12140278.
- 2-aminomuconate semialdehyde <-> H+ + H2O + picolinic acid in the cytosol. MAR04232, no gene assigned. PMID 9291104.
- 2-aminomuconate semialdehyde + H2O + NAD+ -> 2-aminomuconate + 2 H+ + NADH in the cytosol. 2-Aminomuconate semialdehyde:NAD+ 6-oxidoreductase (EC 1.2.1.32), no gene assigned.
- 2-aminomuconate + H2O + NADPH -> 2-oxoadipate + NADP+ + NH3 in the cytosol. MAR04235 (EC 1.5.1.-), no gene assigned.
- FAD + glutaryl-CoA + H+ -> CO2 + crotonyl-CoA + FADH2 in the mitochondria. glutaryl-CoA:electron-transfer flavoprotein 2,3-oxidoreductase (decarboxylating) (EC 1.3.8.6), encoded by GCDH. PMID 3081514.
- 3-hydroxy-L-kynurenine + AKG -> 4-(2-amino-3-hydroxyphenyl)-2,4-dioxobutanoate + glutamate in the cytosol. 3-hydroxy-L-kynurenine:2-oxoglutarate aminotransferase (EC 2.6.1.7), encoded by AADAT or KYAT3 or KYAT1. PMID 1017797.
- 4-(2-amino-3-hydroxyphenyl)-2,4-dioxobutanoate -> H2O + xanthurenate in the cytosol. MAR04245, no gene assigned. PMID 18124509, 6027578.
- 1-(1,2,3,4,5-pentahydroxypent-1-yl)-1,2,3,4-tetrahydro-beta-carboline-3-carboxylate + H2O <-> mannose + tryptophan in the cytosol. MAR06708, no gene assigned. PMID 10493906.
- O2 + tryptophan -> L-formylkynurenine in the cytosol. L-tryptophan:oxygen 2,3-oxidoreductase (decyclizing) (EC 1.13.11.11, 1.13.11.52), encoded by IDO1 or TDO2 or IDO2. PMID 10564724, 446865, 7514170.
- H2O + L-formylkynurenine -> formate + H+ + kynurenine in the cytosol. MAR04216 (EC 3.5.1.49, 3.5.1.9), encoded by AFMID.
- H2O + L-formylkynurenine -> alanine + formylanthranilate + H+ in the cytosol. Formylkynurenine hydrolase (EC 3.7.1.3), encoded by KYNU. PMID 11354681, 162555, 17334708, 1772066.
- formylanthranilate + H2O -> anthranilate + formate + H+ in the cytosol. N-Formylanthranilate amidohydrolase (EC 3.5.1.9), encoded by AFMID. PMID 4140137, 4190298.
- H+ + tryptophan -> CO2 + tryptamine in the cytosol. L-tryptophan decarboxy-lyase (EC 4.1.1.28), encoded by DDC.
- SAM + tryptamine -> H+ + N-methyltryptamine + SAH in the cytosol. S-Adenosyl-L-methionine:amine N-methyltransferase (EC 2.1.1.49), encoded by INMT.
- 1,2,3,4-tetrahydro-beta-carboline + H2O <-> formaldehyde + tryptamine in the cytosol. MAR06712, no gene assigned. PMID 8891913.
- 4,6,7-trihydroxy-1,2,3,4-tetrahydroisoquinoline + H2O <-> formaldehyde + noradrenaline in the cytosol. MAR06742, no gene assigned. PMID 8891913.
- H+ + H2O + N-methyl-4,6,7-trihydroxy-1,2,3,4-tetrahydroisoquinoline <-> adrenaline + formaldehyde in the cytosol. MAR06744, no gene assigned. PMID 8891913.
- adrenaline + H2O + O2 -> 3,4-dihydroxymandelaldehyde + H2O2 + methylamine in the cytosol. 4-[(1R)-1-Hydroxy-2-(methylamino)ethyl]-1,2-benzenediol:oxygen oxidoreductase(deaminating)(flavin-containing) (EC 1.4.3.4), encoded by MAOB or MAOA.
- 3,4-dihydroxymandelaldehyde + H2O + NAD+ -> 3,4-dihydroxymandelate + 2 H+ + NADH in the cytosol. 3,4-Dihydroxymandelaldehyde:NAD+ oxidoreductase (EC 1.2.1.5), encoded by ALDH3B1 or ALDH3A1 or ALDH3B2 or ALDH1A3. PMID 10424772, 11958479, 3466164.
- 3,4-dihydroxymandelate + SAM <-> H+ + SAH + vanillylmandelate in the cytosol. S-Adenosyl-L-methionine:catechol O-methyltransferase (EC 2.1.1.6), encoded by COMT or LRRC51.
- 3,4-dihydroxymandelaldehyde + H2O + NADP+ -> 3,4-dihydroxymandelate + 2 H+ + NADPH in the cytosol. 3,4-Dihydroxymandelaldehyde:NADP+ oxidoreductase (EC 1.2.1.5), encoded by ALDH3B1 or ALDH3A1 or ALDH3B2 or ALDH1A3. PMID 11790142, 12604221.
- 3,4-dihydroxymandelaldehyde + H+ + NADH <-> 3,4-dihydroxyphenylethyleneglycol + NAD+ in the cytosol. 3,4-dihydroxyphenylethyleneglycol:NAD+ oxidoreductase (EC 1.1.1.1), encoded by ADHFE1 or ADH6 or ADH1A or ADH7 or ADH1B or ADH5 or ADH4 or ADH1C.
- 3,4-dihydroxyphenylethyleneglycol + SAM -> 3-methoxy-4-hydroxyphenylethyleneglycol + H+ + SAH in the cytosol. S-Adenosyl-L-methionine:catechol O-methyltransferase (EC 2.1.1.6), encoded by COMT or LRRC51.
- adrenaline + SAM -> H+ + L-metanephrine + SAH in the cytosol. S-Adenosyl-L-methionine:catechol O-methyltransferase (EC 2.1.1.6), encoded by COMT or LRRC51.
- H2O + L-metanephrine + O2 -> 3-methoxy-4-hydroxyphenylglycolaldehyde + H2O2 + methylamine in the cytosol. L-Metanephrine:oxygen oxidoreductase (deaminating) (flavin-containing) (EC 1.4.3.4), encoded by MAOB or MAOA.
- 3-methoxy-4-hydroxyphenylglycolaldehyde + H2O + NAD+ -> 2 H+ + NADH + vanillylmandelate in the cytosol. 3-Methoxy-4-hydroxyphenylglycolaldehyde:NAD+ oxidoreductase (EC 1.2.1.5), encoded by ALDH3B1 or ALDH3A1 or ALDH3B2 or ALDH1A3. PMID 17379813, 18621017.
- 3-methoxy-4-hydroxyphenylglycolaldehyde + H2O + NADP+ -> 2 H+ + NADPH + vanillylmandelate in the cytosol. 3-Methoxy-4-hydroxyphenylglycolaldehyde:NADP+ oxidoreductase (EC 1.2.1.5), encoded by ALDH3B1 or ALDH3A1 or ALDH3B2 or ALDH1A3. PMID 17379813, 18621017.
- adrenaline + O2 -> adrenochrome + H+ + 2 H2O in the cytosol. MAR06818, no gene assigned.
- adrenochrome-O-semiquinone + H+ + NADP+ <-> adrenochrome + NADPH in the cytosol. MAR06819 (EC 1.6.5.5), encoded by CRYZ. PMID 9164836.
- 5-S-glutathionyl-adrenochrome hydroquinone <-> adrenochrome + GSH in the cytosol. MAR06820 (EC 2.5.1.18), encoded by MGST1 or GSTO2 or GSTP1 or MGST2 or GSTZ1 or GSTT2B or GSTM1 or GSTM5 or GSTM3 or MGST3 or GSTO1 or HPGDS or GSTM4 or GSTA4 or GSTA3 or GSTA5 or GSTK1 or GSTM2 or GSTA1 or GSTA2. PMID 9164836, 9038184.
- 5-S-glutathionyl-dopamine <-> dopamine-O-quinone + GSH in the cytosol. MAR06811 (EC 2.5.1.18), encoded by MGST1 or GSTO2 or GSTP1 or MGST2 or GSTZ1 or GSTT2B or GSTM1 or GSTM5 or GSTM3 or MGST3 or GSTO1 or HPGDS or GSTM4 or GSTA4 or GSTA3 or GSTA5 or GSTK1 or GSTM2 or GSTA1 or GSTA2. PMID 9164836, 10903891.
- dopamine-O-quinone + H2O2 -> dopaminochrome + H+ + 2 H2O in the cytosol. MAR06813 (EC 1.11.1.7, 1.11.1.8, 1.11.2.2), encoded by MPO or TPO or PRDX6 or EPX or LPO.
- aminochrome-O-semiquinone + NADP+ <-> dopaminochrome + NADPH in the cytosol. MAR06814 (EC 1.6.5.5), encoded by CRYZ.
- 5-S-glutathionyl-aminochrome reduced <-> dopaminochrome + GSH in the cytosol. MAR06815 (EC 2.5.1.18), encoded by MGST1 or GSTO2 or GSTP1 or MGST2 or GSTZ1 or GSTT2B or GSTM1 or GSTM5 or GSTM3 or MGST3 or GSTO1 or HPGDS or GSTM4 or GSTA4 or GSTA3 or GSTA5 or GSTK1 or GSTM2 or GSTA1 or GSTA2. PMID 9503014, 8307579, 9480897, 9480897, 2034681, 2345169, 2345169, 8276420, 8473333, 1885604, 7587384, 8617495, 7789971, 9396740, 9417084, 8703034, 9278457, 10783391, 12618591, 12618591, 12042665, 12720545, 14742434.
- dopaminochrome + H+ + NADPH <-> leukoaminochrome + NADP+ in the cytosol. MAR06817 (EC 1.6.5.5), encoded by CRYZ. PMID 9164836.
- 5-S-glutathionyl-noradrenochrome hydroquinone <-> GSH + noradrenochrome in the cytosol. MAR06824 (EC 2.5.1.18), encoded by MGST1 or GSTO2 or GSTP1 or MGST2 or GSTZ1 or GSTT2B or GSTM1 or GSTM5 or GSTM3 or MGST3 or GSTO1 or HPGDS or GSTM4 or GSTA4 or GSTA3 or GSTA5 or GSTK1 or GSTM2 or GSTA1 or GSTA2. PMID 9038184, 9164836.
- 5-S-glutathionyl-L-dopa <-> GSH + L-dopaquinone in the cytosol. MAR06883 (EC 2.5.1.18), encoded by MGST1 or GSTO2 or GSTP1 or MGST2 or GSTZ1 or GSTT2B or GSTM1 or GSTM5 or GSTM3 or MGST3 or GSTO1 or HPGDS or GSTM4 or GSTA4 or GSTA3 or GSTA5 or GSTK1 or GSTM2 or GSTA1 or GSTA2. PMID 10903891, 10903891, 10903891, 10903891.
- 5-S-glutathionyl-dopachrome hydroquinone <-> GSH + L-dopachrome in the cytosol. MAR06886 (EC 2.5.1.18), encoded by MGST1 or GSTO2 or GSTP1 or MGST2 or GSTZ1 or GSTT2B or GSTM1 or GSTM5 or GSTM3 or MGST3 or GSTO1 or HPGDS or GSTM4 or GSTA4 or GSTA3 or GSTA5 or GSTK1 or GSTM2 or GSTA1 or GSTA2. PMID 10903891.
- 2-carboxy-2,3-dihydro-5,6-dihydroxyindole + L-dopaquinone <-> L-dopa + L-dopachrome in the cytosol. MAR06876, no gene assigned. PMID 11744399.
- L-dopa + SAM -> 3-O-methyldopa + H+ + SAH in the cytosol. MAR06730 (EC 2.1.1.6), encoded by COMT or LRRC51. PMID 12075857.
- H+ + L-dopa -> CO2 + dopamine in the cytosol. 3,4-Dihydroxy-L-phenylalanine carboxy-lyase (EC 4.1.1.28), encoded by DDC.
- H2O + salsolinol <-> acetaldehyde + dopamine in the cytosol. MAR06734, no gene assigned. PMID 8891913, 10556560, 8891913, 10556560, 8891913, 10556560.
- 3-methoxytyramine + acetaldehyde <-> H2O + N-methylsalsolinol in the cytosol. MAR06765, no gene assigned. PMID 8891913, 10556560, 8891913, 8891913, 10556560, 10556560.
- H2O + salsolinol-1-carboxylate <-> dopamine + pyruvate in the cytosol. MAR06738, no gene assigned. PMID 10556560, 10556560, 8891914, 8891914, 8891914, 10556560.
- ascorbate + dopamine + O2 -> dehydroascorbic acid + H2O + noradrenaline in the cytosol. dopamine,ascorbate:oxygen oxidoreductase (beta-hydroxylating) (EC 1.14.17.1), encoded by DBH.
- noradrenaline + SAM -> adrenaline + H+ + SAH in the cytosol. S-Adenosyl-L-methionine:phenylethanolamine N-methyltransferase (EC 2.1.1.28), encoded by PNMT.
- noradrenaline + SAM -> H+ + normetanephrine + SAH in the cytosol. S-Adenosyl-L-methionine:catechol O-methyltransferase (EC 2.1.1.6), encoded by COMT or LRRC51.
- H2O + normetanephrine + O2 -> 3-methoxy-4-hydroxyphenylglycolaldehyde + H+ + H2O2 + NH3 in the cytosol. L-Normetanephrine:oxygen oxidoreductase (deaminating) (copper-containing) (EC 1.4.3.4), encoded by MAOB or MAOA.
- H2O + noradrenaline + O2 -> 3,4-dihydroxymandelaldehyde + H+ + H2O2 + NH3 in the cytosol. 4-[(1R)-2-Amino-1-hydroxyethyl]-1,2-benzenediol:oxygen oxidoreductase(deaminating)(flavin-containing) (EC 1.4.3.4), encoded by MAOB or MAOA.
- noradrenaline -> 5 H+ + noradrenochrome in the cytosol. MAR06822, no gene assigned.
- H+ + NADP+ + noradrenochrome-O-semiquinone <-> NADPH + noradrenochrome in the cytosol. MAR06823 (EC 1.6.5.5), encoded by CRYZ. PMID 9164836.
- dopamine + H2O + O2 -> 3,4-dihydroxyphenylacetaldehyde + H+ + H2O2 + NH3 in the cytosol. 4-(2-aminoethyl)-1,2-benzenediol:oxygen oxidoreductase(deaminating)(flavin-containing) (EC 1.4.3.4, 1.4.3.6, 1.4.3.21, 1.4.3.22), encoded by AOC1 or MAOB or AOC3 or AOC2 or MAOA.
- 3,4-dihydroxyphenylacetaldehyde + dopamine <-> H2O + norlaudanosoline in the cytosol. 3,4-Dihydroxyphenylacetaldehyde hydro-lyase (adding dopamine) (EC 4.2.1.78), no gene assigned. PMID 8891913, 10556560, 8891913, 8891913, 10556560, 10556560.
- 3,4-dihydroxyphenylacetaldehyde + H2O + NAD+ -> 3,4-dihydroxyphenylacetate + 2 H+ + NADH in the cytosol. 3,4-dihydroxyphenylacetaldehyde:NAD+ oxidoreductase (EC 1.2.1.5), encoded by ALDH3B1 or ALDH3A1 or ALDH3B2 or ALDH1A3.
- 3,4-dihydroxyphenylacetate + SAM -> H+ + homovanillate + SAH in the cytosol. S-Adenosyl-L-methionine:catechol O-methyltransferase (EC 2.1.1.6), encoded by COMT or LRRC51.
- 3,4-dihydroxyphenylacetaldehyde + H2O + NADP+ -> 3,4-dihydroxyphenylacetate + 2 H+ + NADPH in the cytosol. 3,4-Dihydroxyphenylacetaldehyde:NADP+ oxidoreductase (EC 1.2.1.5), encoded by ALDH3B1 or ALDH3A1 or ALDH3B2 or ALDH1A3.
- dopamine + SAM -> 3-methoxytyramine + H+ + SAH in the cytosol. S-Adenosyl-L-methionine:catechol O-methyltransferase (EC 2.1.1.6), encoded by COMT or LRRC51.
- 3-methoxytyramine + H2O + O2 -> 3-methoxy-4-hydroxyphenylacetaldehyde + H+ + H2O2 + NH3 in the cytosol. 3-Methoxytyramine:oxygen oxidoreductase (deaminating) (copper-containing) (EC 1.4.3.4), encoded by MAOB or MAOA.
- 3-methoxy-4-hydroxyphenylacetaldehyde + H2O + NAD+ -> 2 H+ + homovanillate + NADH in the cytosol. 3-Methoxy-4-hydroxyphenylacetaldehyde:NAD+ oxidoreductase (EC 1.2.1.5), encoded by ALDH3B1 or ALDH3A1 or ALDH3B2 or ALDH1A3. PMID 17379813, 18621017.
- 3-methoxy-4-hydroxyphenylacetaldehyde + H2O + NADP+ -> 2 H+ + homovanillate + NADPH in the cytosol. 3-Methoxy-4-hydroxyphenylacetaldehyde:NADP+ oxidoreductase (EC 1.2.1.5), encoded by ALDH3B1 or ALDH3A1 or ALDH3B2 or ALDH1A3. PMID 1898068.
- 6,7-dihydroxy-1,2,3,4-tetrahydroisoquinoline + H2O <-> dopamine + formaldehyde in the cytosol. MAR06807, no gene assigned. PMID 8891913.
- dopamine + H2O2 -> dopamine-O-quinone + 2 H2O in the cytosol. MAR06808 (EC 1.11.1.7), encoded by PRDX6 or EPX or PXDN or LPO. PMID 9164836.
- 5-(S-L-cysteinyl)-dopaquinone + L-dopa <-> 5-S-cysteinyldopa + L-dopaquinone in the cytosol. MAR06878, no gene assigned. PMID 10903891, 10903891, 10903891.
- 5-S-cysteinyldopa <-> cysteine + L-dopaquinone in the cytosol. MAR06877, no gene assigned. PMID 8931873, 8819121, 8819121, 8931873, 8819121, 8931873.
- 2-carboxy-2,3-dihydro-5,6-dihydroxyindole + H+ <-> L-dopaquinone in the cytosol. MAR06875, no gene assigned. PMID 11744399.
- 1,4-benzothiazine-O-quinonimine + 5-S-cysteinyldopa <-> 3,4-dihydro-1,4-benzothiazine-3-carboxylate + 5-(S-L-cysteinyl)-dopaquinone in the cytosol. MAR06880, no gene assigned. PMID 10490271, 10806337.
- 3,4-dihydro-1,4-benzothiazine-3-carboxylate -> benzothiazine + CO2 + H+ in the cytosol. MAR06881, no gene assigned. PMID 10806337, 10490271.
- 3,5-dihydroxy-3,4-dihydro-1,4-benzothiazine <-> benzothiazine + H2O in the cytosol. MAR06882, no gene assigned. PMID 10806337, 10490271.
- 1,4-benzothiazine-O-quinonimine + H+ + H2O <-> 5-(S-L-cysteinyl)-dopaquinone in the cytosol. MAR06879, no gene assigned. PMID 10490271, 10806337.
- L-dopachrome + NADPH <-> dopachrome-O-semiquinone + H+ + NADP+ in the cytosol. MAR06885 (EC 1.6.5.5), encoded by CRYZ. PMID 12582999, 10903891, 10903891, 12582999, 10903891, 12582999, 10903891, 12582999.
- L-dopachrome -> 5,6-dihydroxyindole-2-carboxylate in the cytosol. L-Dopachrome delta7-delta2-isomerase (EC 5.3.3.12), encoded by DCT.
- 5,6-dihydroxyindole-2-carboxylate + O2 -> 5,6-indolequinone-2-carboxylate + H2O2 in the cytosol. MAR06889 (EC 1.1.3.-, 1.14.18.1), encoded by TYR or TYRP1. PMID 11171088, 11171088.
- H2O + O2 + tryptamine -> H+ + H2O2 + indole-3-acetaldehyde + NH3 in the cytosol. Tryptamine:oxygen oxidoreductase(deaminating) (EC 1.4.3.4, 1.4.3.22), encoded by AOC1 or MAOB or MAOA.
- H2O + indole-3-acetaldehyde + NAD+ -> 2 H+ + indoleacetate + NADH in the cytosol. Indole-3-acetaldehyde:NAD+ oxidoreductase (EC 1.2.1.3), encoded by ALDH3A2 or ALDH2 or ALDH1B1 or ALDH9A1 or ALDH7A1.
- indoleacetate + SAM -> methyl-indole-3-acetate + SAH in the cytosol. S-adenosyl-L-methionine:(indol-3-yl)acetate O-methyltransferase (EC 2.1.1.6), encoded by COMT or LRRC51. PMID 8527006.
- beta-carboline + 2 H2O <-> tryptophan in the cytosol. MAR06709, no gene assigned.
- 5-hydroxy-L-tryptophan + O2 -> 5-hydroxy-N-formylkynurenine in the cytosol. 5-hydroxy-L-tryptophan:oxygen 2,3-dioxygenase (indole-decyclizing) (EC 1.13.11.52), encoded by IDO1 or IDO2.
- 5-hydroxy-N-formylkynurenine + H2O -> 5-hydroxykynurenine + formate + H+ in the cytosol. Aryl-formylamine amidohydrolase (EC 3.5.1.9), encoded by AFMID.
- 5-hydroxykynurenine + H+ -> 5-hydroxykynurenamine + CO2 in the cytosol. 5-Hydroxykynurenamine decarboxy-lyase (EC 4.1.1.28), encoded by DDC.
- 5-hydroxykynurenamine + O2 -> 4,6-dihydroxyquinoline + H+ + H2O2 + NH3 in the cytosol. 5-Hydroxykynurenamine:oxygen oxidoreductase(deaminating)(flavin-containing) (EC 1.4.3.4), encoded by MAOB or MAOA.
- salsolinol + SAM -> H+ + SAH + salsoline in the cytosol. MAR06735 (EC 2.1.1.6), encoded by COMT or LRRC51. PMID 8891913, 10556560, 8891913, 10556560, 10556560, 8891913, 8891913, 10556560.
- salsolinol + SAM -> H+ + N-methylsalsolinol + SAH in the cytosol. MAR06736 (EC 2.1.1.6), encoded by COMT or LRRC51. PMID 10556560, 8891913, 10556560, 8891913, 10556560, 8891913, 10556560, 8891913.
- salsolinol-1-carboxylate + SAM -> H+ + SAH + salsoline-1-carboxylate in the cytosol. MAR06739 (EC 2.1.1.6), encoded by COMT or LRRC51. PMID 8891913, 10556560, 10556560, 8891913, 10556560, 10556560, 8891913, 8891913.
- salsolinol-1-carboxylate -> 1,2-dehydrosalsolinol + CO2 + 2 H+ in the cytosol. MAR06740 (EC 4.1.1.28), encoded by DDC. PMID 10556560, 8891913, 10556560, 8891913, 10556560, 8891913, 10556560, 8891913.
- 4-hydroxy-3-nitrophenylacetate + 2 H+ <-> 4-hydroxyphenylacetate + nitrite in the cytosol. MAR06792, no gene assigned. PMID 9586954.
- 3,5,3-triiodo-L-thyronine-beta-D-glucuronoside + H+ + UDP <-> triiodothyronine + UDP-glucuronate in the cytosol. MAR06798 (EC 2.4.1.17), encoded by UGT2B10 or UGT2A3 or UGT2B28 or UGT3A1 or UGT2B4 or UGT1A6 or UGT3A2 or UGT2B7 or UGT2A1 or UGT2B15 or UGT2B17 or UGT2B11 or UGT1A5 or UGT1A9 or UGT1A1 or UGT1A8 or UGT1A10 or UGT1A3 or UGT1A7 or UGT1A4. PMID 7263841, 8405382.
- 3,3-diiodo-L-thyronine + iodide + NADP+ <-> NADPH + triiodothyronine in the cytosol. MAR06826 (EC 1.97.1.10, 1.97.1.11), encoded by DIO3 or DIO2 or DIO1.
- 3,5-diiodo-L-thyronine + iodide + NADP+ <-> NADPH + triiodothyronine in the cytosol. MAR06840 (EC 1.97.1.10), encoded by DIO2 or DIO1.
- iodide + NADP+ + triiodothyronine <-> NADPH + thyroxine in the cytosol. 3,3',5-triiodo-L-thyronine,iodide:acceptor oxidoreductase (iodinating) (EC 1.97.1.10), encoded by DIO2 or DIO1.
- 3,5,3,5-tetraiodo-L-thyronine-beta-D-glucuronoside + H+ + UDP <-> thyroxine + UDP-glucuronate in the cytosol. MAR06800 (EC 2.4.1.17), encoded by UGT2B10 or UGT2A3 or UGT2B28 or UGT3A1 or UGT2B4 or UGT1A6 or UGT3A2 or UGT2B7 or UGT2A1 or UGT2B15 or UGT2B17 or UGT2B11 or UGT1A5 or UGT1A9 or UGT1A1 or UGT1A8 or UGT1A10 or UGT1A3 or UGT1A7 or UGT1A4. PMID 7263841, 8405382.
- 3,3-diiodo-L-thyronine + UDP-glucuronate -> 3,3-diiodo-L-thyronine-beta-D-glucuronoside + H+ + UDP in the cytosol. MAR06828 (EC 2.4.1.17), encoded by UGT2B10 or UGT2A3 or UGT2B28 or UGT3A1 or UGT2B4 or UGT1A6 or UGT3A2 or UGT2B7 or UGT2A1 or UGT2B15 or UGT2B17 or UGT2B11 or UGT1A5 or UGT1A9 or UGT1A1 or UGT1A8 or UGT1A10 or UGT1A3 or UGT1A7 or UGT1A4. PMID 7263841.
- 3,3,5-triiodo-L-thyronine-beta-D-glucuronoside + H+ + UDP <-> reverse triiodthyronine + UDP-glucuronate in the cytosol. MAR06836 (EC 2.4.1.17), encoded by UGT2B10 or UGT2A3 or UGT2B28 or UGT3A1 or UGT2B4 or UGT1A6 or UGT3A2 or UGT2B7 or UGT2A1 or UGT2B15 or UGT2B17 or UGT2B11 or UGT1A5 or UGT1A9 or UGT1A1 or UGT1A8 or UGT1A10 or UGT1A3 or UGT1A7 or UGT1A4. PMID 1339448, 7263841, 8405382.
- 3,3-diiodo-L-thyronine + iodide + NADP+ <-> NADPH + reverse triiodthyronine in the cytosol. MAR06834 (EC 1.97.1.10), encoded by DIO2 or DIO1.
- PAPS + reverse triiodthyronine -> 3,5,3-triiodothyronine-4-sulfate + H+ + PAP in the cytosol. MAR06838 (EC 2.8.2.-), encoded by SULT1B1 or SULT1C2. PMID 10199779, 9463486, 8767510, 11397879, 12039030.
- 3,5,3-triiodothyronine-4-sulfate + H2O -> H+ + reverse triiodthyronine + sulfate in the cytosol. MAR06839 (EC 3.1.6.2), encoded by STS. PMID 3988241, 8767510, 2765556, 7263841, 11861502.
- 3,5-diiodo-L-thyronine-beta-D-glucuronoside + H+ + UDP <-> 3,5-diiodo-L-thyronine + UDP-glucuronate in the cytosol. MAR06842 (EC 2.4.1.17), encoded by UGT2B10 or UGT2A3 or UGT2B28 or UGT3A1 or UGT2B4 or UGT1A6 or UGT3A2 or UGT2B7 or UGT2A1 or UGT2B15 or UGT2B17 or UGT2B11 or UGT1A5 or UGT1A9 or UGT1A1 or UGT1A8 or UGT1A10 or UGT1A3 or UGT1A7 or UGT1A4. PMID 3988241, 7263841, 8333863.
- 3,5-diiodo-L-thyronine + PAPS -> 3,5-diiodo-L-thyronine-4-O-sulfate + H+ + PAP in the cytosol. MAR06844 (EC 2.8.2.-), encoded by SULT1B1 or SULT1C2. PMID 10199779, 9463486, 8767510, 11397879, 12039030.
- 3,5-diiodo-L-thyronine-4-O-sulfate + H2O -> 3,5-diiodo-L-thyronine + H+ + sulfate in the cytosol. MAR06845 (EC 3.1.6.2), encoded by STS. PMID 3988241, 8767510, 2765556, 7263841, 11861502.
- 3,5-diiodo-L-thyronine + NADPH <-> 3-monoiodo-L-thyronine + iodide + NADP+ in the cytosol. MAR06848 (EC 1.97.1.10), encoded by DIO2 or DIO1.
- 3-monoiodo-L-thyronine + PAPS -> 3-monoiodo-L-thyronine-4-O-sulfate + H+ + PAP in the cytosol. MAR06850 (EC 2.8.2.-), encoded by SULT1B1 or SULT1C2. PMID 10199779, 9463486, 8767510, 11397879, 12039030.
- 3-monoiodo-L-thyronine-4-O-sulfate + H2O -> 3-monoiodo-L-thyronine + H+ + sulfate in the cytosol. MAR06851 (EC 3.1.6.2), encoded by STS. PMID 3988241, 8767510, 2765556, 7263841, 11861502.
- 2 H+ + N,N-dimethylindoliumolate <-> N,N-dimethyldopaminequinone in the cytosol. MAR06806, no gene assigned. PMID 10620346.
- 3,3-diiodo-L-thyronine + UDP-glucuronate -> 3,3-diiodo-L-thyronine-beta-D-glucuronoside + H+ + UDP in the endoplasmic reticulum. MAR06830 (EC 2.4.1.17), encoded by UGT2B10 or UGT2A3 or UGT2B28 or UGT3A1 or UGT2B4 or UGT1A6 or UGT3A2 or UGT2B7 or UGT2A1 or UGT2B15 or UGT2B17 or UGT2B11 or UGT1A5 or UGT1A9 or UGT1A1 or UGT1A8 or UGT1A10 or UGT1A3 or UGT1A7 or UGT1A4. PMID 7263841.
- 3,5-diiodo-L-thyronine + UDP-glucuronate -> 3,5-diiodo-L-thyronine-beta-D-glucuronoside + H+ + UDP in the endoplasmic reticulum. MAR06843 (EC 2.4.1.17), encoded by UGT2B10 or UGT2A3 or UGT2B28 or UGT3A1 or UGT2B4 or UGT1A6 or UGT3A2 or UGT2B7 or UGT2A1 or UGT2B15 or UGT2B17 or UGT2B11 or UGT1A5 or UGT1A9 or UGT1A1 or UGT1A8 or UGT1A10 or UGT1A3 or UGT1A7 or UGT1A4. PMID 3988241, 7263841, 8333863.
- 3,5-diiodo-L-thyronine + NADPH <-> 3-monoiodo-L-thyronine + iodide + NADP+ in the endoplasmic reticulum. MAR06849 (EC 1.97.1.10), encoded by DIO2 or DIO1.
- 3,3-diiodo-L-thyronine + iodide + NADP+ <-> NADPH + triiodothyronine in the endoplasmic reticulum. MAR06827 (EC 1.97.1.10, 1.97.1.11), encoded by DIO3 or DIO2 or DIO1.
- triiodothyronine + UDP-glucuronate -> 3,5,3-triiodo-L-thyronine-beta-D-glucuronoside + H+ + UDP in the endoplasmic reticulum. MAR06799 (EC 2.4.1.17), encoded by UGT2B10 or UGT2A3 or UGT2B28 or UGT3A1 or UGT2B4 or UGT1A6 or UGT3A2 or UGT2B7 or UGT2A1 or UGT2B15 or UGT2B17 or UGT2B11 or UGT1A5 or UGT1A9 or UGT1A1 or UGT1A8 or UGT1A10 or UGT1A3 or UGT1A7 or UGT1A4. PMID 7263841, 8405382.
- 3,5-diiodo-L-thyronine + iodide + NADP+ <-> NADPH + triiodothyronine in the endoplasmic reticulum. MAR06841 (EC 1.97.1.10), encoded by DIO2 or DIO1.
- iodide + NADP+ + triiodothyronine <-> NADPH + thyroxine in the endoplasmic reticulum. 3,3',5-triiodo-L-thyronine,iodide:acceptor oxidoreductase (iodinating) (EC 1.97.1.10), encoded by DIO2 or DIO1.
- thyroxine + UDP-glucuronate -> 3,5,3,5-tetraiodo-L-thyronine-beta-D-glucuronoside + H+ + UDP in the endoplasmic reticulum. MAR06801 (EC 2.4.1.17), encoded by UGT2B10 or UGT2A3 or UGT2B28 or UGT3A1 or UGT2B4 or UGT1A6 or UGT3A2 or UGT2B7 or UGT2A1 or UGT2B15 or UGT2B17 or UGT2B11 or UGT1A5 or UGT1A9 or UGT1A1 or UGT1A8 or UGT1A10 or UGT1A3 or UGT1A7 or UGT1A4. PMID 7263841, 8405382.
- 3,3-diiodo-L-thyronine + iodide + NADP+ <-> NADPH + reverse triiodthyronine in the endoplasmic reticulum. MAR06835 (EC 1.97.1.10), encoded by DIO2 or DIO1.
- reverse triiodthyronine + UDP-glucuronate -> 3,3,5-triiodo-L-thyronine-beta-D-glucuronoside + H+ + UDP in the endoplasmic reticulum. MAR06837 (EC 2.4.1.17), encoded by UGT2B10 or UGT2A3 or UGT2B28 or UGT3A1 or UGT2B4 or UGT1A6 or UGT3A2 or UGT2B7 or UGT2A1 or UGT2B15 or UGT2B17 or UGT2B11 or UGT1A5 or UGT1A9 or UGT1A1 or UGT1A8 or UGT1A10 or UGT1A3 or UGT1A7 or UGT1A4. PMID 1339448, 7263841, 8405382.
- O2 + phenylalanine -> 2-phenylacetamide + CO2 + H2O in the cytosol. L-phenylalanine:oxygen 2-oxidoreductase (decarboxylating) (EC 1.11.1.7), encoded by PRDX6 or EPX or PXDN or LPO.
- 2-phenylacetamide + H2O -> H+ + NH3 + phenylacetate in the cytosol. 2-phenylacetamide amidohydrolase (EC 3.5.1.4), encoded by FAAH2.
- ATP + CoA + phenylacetate -> AMP + phenylacetyl-CoA + PPi in the cytosol. Phenylacetate:CoA ligase, no gene assigned.
- glutamine + phenylacetyl-CoA -> CoA + phenylacetylglutamine in the cytosol. Phenylacetyl-CoA:L-glutamine alpha-N-phenylacetyltransferase, no gene assigned.
- glycine + phenylacetyl-CoA -> CoA + H+ + phenylacetylglycine in the cytosol. phenylacetyl-CoA:glycine N-phenylacetyltransferase (EC 2.3.1.13), encoded by GLYAT.
- O2 + phenylalanine + tetrahydrobiopterin -> 4alpha-hydroxytetrahydrobiopterin + tyrosine in the cytosol. L-phenylalanine,tetrahydrobiopterin:oxygen oxidoreductase(4-hydroxylating) (EC 1.14.16.1), encoded by PAH.
- O2 + tetrahydrobiopterin + tyrosine -> dihydrobiopterin + H2O + L-dopa in the cytosol. L-Tyrosine,tetrahydrobiopterin:oxygen oxidoreductase (3-hydroxylating) (EC 1.14.16.2), encoded by TH.
- 2 H+ + O2 + tyrosine -> H2O + L-dopa in the cytosol. L-Tyrosine:oxygen oxidoreductase (EC 1.14.18.1), encoded by TYR.
- AKG + tyrosine -> 4-hydroxyphenylpyruvate + glutamate in the cytosol. L-tyrosine:2-oxoglutarate aminotransferase (EC 2.6.1.1, 2.6.1.5, 2.6.1.57), encoded by GOT1 or GOT2 or TAT. PMID 15865, 3207426, 4396841, 7719646, 7999802.
- 4-hydroxyphenylpyruvate -> 2-hydroxy-3-(4-hydroxyphenyl)propenoate in the cytosol. 3-(4-Hydroxyphenyl)pyruvate keto-enol-isomerase (EC 5.3.2.1), encoded by MIF.
- 4-hydroxyphenylpyruvate + O2 -> CO2 + homogentisate in the cytosol. 4-Hydroxyphenylpyruvate:oxygen oxidoreductase (hydroxylating,decarboxylating) (EC 1.13.11.27), encoded by HPD. PMID 2014797, 3037254, 4627454.
- homogentisate + O2 -> 4-maleylacetoacetate + H+ in the cytosol. Homogentisate:oxygen 1,2-oxidoreductase (decyclizing) (EC 1.13.11.5), encoded by HGD. PMID 7705358, 9244427.
- 4-maleylacetoacetate -> fumarylacetoacetate in the cytosol. 4-Maleylacetoacetate cis-trans-isomerase (EC 5.2.1.2), encoded by GSTZ1.
- fumarylacetoacetate + H2O -> acetoacetate + fumarate + H+ in the cytosol. 4-fumarylacetoacetate fumarylhydrolase (EC 3.7.1.2), encoded by FAH. PMID 8364576.
- 4-hydroxyphenylpyruvate + H+ + NADH -> 4-hydroxyphenyllactate + NAD+ in the cytosol. MAR06782 (EC 1.1.1.222, 1.1.1.237), no gene assigned.
- 4-hydroxyphenyllactate -> 4-coumarate + H2O in the cytosol. 3-(4-hydroxyphenyl)lactate hydro-lyase (4-coumarate-forming), no gene assigned.
- 4-coumarate + ATP + CoA -> 4-coumaroyl-CoA + AMP + PPi in the cytosol. 4-Coumarate:CoA ligase (AMP-forming) (EC 6.2.1.12), no gene assigned.
- 4-coumaroyl-CoA + CoA + H2O + NAD+ -> 4-hydroxybenzoyl-CoA + acetyl-CoA + H+ + NADH in the cytosol. MAR06785, no gene assigned.
- 4-hydroxybenzoyl-CoA + H2O -> 4-hydroxybenzoate + CoA + H+ in the cytosol. 4-Hydroxybenzoyl-CoA hydrolase (EC 3.1.2.23), no gene assigned.
- H2O + O2 + tyrosine -> 4-hydroxyphenylpyruvate + H+ + H2O2 + NH3 in the cytosol. L-Tyrosine:oxygen oxidoreductase (deaminating) (EC 1.4.3.2), encoded by IL4I1. PMID 15865, 3207426, 4396841, 7719646, 7999802.
- H+ + tyrosine -> CO2 + tyramine in the cytosol. L-tyrosine carboxy-lyase (tyramine-forming) (EC 4.1.1.28), encoded by DDC.
- SAM + tyramine -> H+ + N-methyltyramine + SAH in the cytosol. S-Adenosyl-L-methionine:tyramine N-methyltransferase (EC 2.1.1.49, 2.1.1.6), encoded by COMT or LRRC51 or INMT. PMID 9813302, 10552930.
- N-methyltyramine + SAM -> H+ + hordenine + SAH in the cytosol. MAR06802 (EC 2.1.1.-), no gene assigned.
- hordenine + O2 -> H2O + N,N-dimethyldopaminequinone in the cytosol. MAR06803 (EC 1.14.18.1), encoded by TYR. PMID 10620346.
- H2O + O2 + tyramine -> 4-hydroxyphenylacetaldehyde + H+ + H2O2 + NH3 in the cytosol. tyramine:oxygen oxidoreductase(deaminating)(flavin-containing) (EC 1.4.3.4, 1.4.3.21), encoded by AOC1 or MAOB or AOC3 or AOC2 or MAOA.
- 4-hydroxyphenylacetaldehyde + H2O + NAD+ -> 4-hydroxyphenylacetate + 2 H+ + NADH in the cytosol. 4-hydroxyphenylacetaldehyde:NAD+ oxidoreductase (EC 1.2.1.5), encoded by ALDH3B1 or ALDH3A1 or ALDH3B2 or ALDH1A3.
- 4-hydroxyphenylacetaldehyde + H2O + NADP+ -> 4-hydroxyphenylacetate + 2 H+ + NADPH in the cytosol. 4-Hydroxyphenylacetaldehyde:NADP+ oxidoreductase (EC 1.2.1.5), encoded by ALDH3B1 or ALDH3A1 or ALDH3B2 or ALDH1A3.
- O2 + tyrosine -> H2O + L-dopaquinone in the cytosol. L-Tyrosine,L-dopa:oxygen oxidoreductase (EC 1.14.18.1), encoded by TYR.
- 3,3-diiodo-L-thyronine + PAPS -> 3,3-diiodo-L-thyronine-4-O-sulfate + H+ + PAP in the cytosol. MAR06829 (EC 2.8.2.-), encoded by NDST1 or UST or CHST10 or CHST8 or SULT4A1 or CHST5 or HS6ST1 or NDST4 or CHST4 or CHST7 or HS2ST1 or CHST9 or GAL3ST2 or NDST3 or NDST2 or HS6ST2 or SULT1B1 or CHST2 or GAL3ST3 or CHST6 or HS6ST3 or GAL3ST4 or SULT1C4 or SULT1C2. PMID 10199779, 9463486, 8767510, 11397879, 12039030.
- 3,3-diiodo-L-thyronine-4-O-sulfate + H2O -> 3,3-diiodo-L-thyronine + H+ + sulfate in the cytosol. MAR06831 (EC 3.1.6.2), encoded by STS. PMID 8767510, 2765556, 7263841, 11861502, 3988241.